A KEGG organism pathway
Organism: Rhodococcus aetherivorans PSBB011
Derived from the reference map by orthology, which does not show that the pathway is active here.
Only part of this genome's gene assignments is listed here.

Reactions
* 4-Aminobutanoate <=> Succinate semialdehyde. 4-Aminobutanoate + 2-Oxoglutarate <=> Succinate semialdehyde + L-Glutamate (R01648, EC 2.6.1.19). Catalysed by 4-aminobutyrate aminotransferase / (S)-3-amino-2-methylpropionate transaminase / 5-aminovalerate transaminase: gabT (JQ505_03640).
* L-Glutamate <=> Ammonia + 2-Oxoglutarate. L-Glutamate + NADP+ + H2O <=> 2-Oxoglutarate + Ammonia + NADPH + H+ (R00248, EC 1.4.1.13, 1.4.1.4). Catalysed by glutamate dehydrogenase (NADP+): gdhA (JQ505_20160); glutamate synthase (NADPH) large chain: gltB (JQ505_02970).
* L-Glutamine + 2-Oxoglutarate => L-Glutamate. 2 L-Glutamate + NADP+ <=> L-Glutamine + 2-Oxoglutarate + NADPH + H+ (R00114, EC 1.4.1.13). Catalysed by glutamate synthase (NADPH) large chain: gltB.
* L-Glutamine => Ammonia + L-Glutamate. L-Glutamine + H2O <=> L-Glutamate + Ammonia (R00256, EC 3.5.1.2, 6.3.5.5). Catalysed by carbamoyl-phosphate synthase large subunit: carB (JQ505_17670); carbamoyl-phosphate synthase small subunit: carA (JQ505_17675); phosphoribosylformylglycinamidine synthase subunit PurQ / glutaminase: purQ (JQ505_25685).
* L-Glutamine => Carbamoyl phosphate. 2 ATP + L-Glutamine + HCO3- + H2O <=> 2 ADP + Orthophosphate + L-Glutamate + Carbamoyl phosphate (R00575, EC 6.3.5.5). Catalysed by carbamoyl-phosphate synthase large subunit: carB; carbamoyl-phosphate synthase small subunit: carA.
* L-Glutamine => D-Glucosamine 6-phosphate. L-Glutamine + D-Fructose 6-phosphate <=> L-Glutamate + D-Glucosamine 6-phosphate (R00768, EC 2.6.1.16). Catalysed by glutamine---fructose-6-phosphate transaminase (isomerizing): glmS (JQ505_12675).
* L-Aspartate <=> L-Asparagine. ATP + L-Aspartate + L-Glutamine + H2O <=> AMP + Diphosphate + L-Asparagine + L-Glutamate (R00578, EC 6.3.5.4). Catalysed by asparagine synthase (glutamine-hydrolysing): asnB (JQ505_15075).

Name of this pathway: Alanine, aspartate and glutamate metabolism - Rhodococcus aetherivorans PSBB011
KEGG pathway raet00250
Class: Metabolism > Amino acid metabolism
